EMBL GEMs Sphingobium amiense NBRC 102518: Exchange and demand reactions
Organism: Sphingobium amiense NBRC 102518
161 reactions.

Boundary reactions, extracellular space, both ways: (S)-Propane-1,2-diol; D-Glucose; H2O; H+; 2-Phosphoglycolate; 3,4-Dihydroxybenzoate; 3,4-Dihydroxy-trans-cinnamate; L-Leucine; 3 Hydroxyphenylacetic acid; 3-Methylbutanoic acid; 3-Oxoadipate; 4-Hydroxybenzoate; L-Alanine; Chloride; Dextrin; L-Arabinose; Alpha-L-Arabinan (3 subunits); 4-Aminobutanoate; Acetaldehyde; Acetate; Choline; Phosphate; Ammonium; 2-Oxoglutarate; L-Malate; D-Alanyl-D-alanine; D-Alanine; L-Arginine; Cys-Gly; Maltose; D Arabinose; Fe3+; L-Lysine; Ornithine; L-Aspartate; Potassium; L-Proline; Beta-Alanine; Methanol; Butanesulfonate; Butyrate (n-C4:0); Benzaldehyde; Benzoate; Calcium; Cellulose (n=4 repeating units); Citrate; Magnesium; Mn2+; Co2+; Zinc; Succinate; Formate; CO2; Coenzyme A; P-Cresol; Cytosine; Cu2+; Cu+; O2; L-Glutamate; Cytidine; Diacetyl; Decanoate (n-C10:0); Deoxycytidine; Dodecanoate (n-C12:0); 2-Dehydro-3-deoxy-D-gluconate; Celluose (n=500 repeating units, beta-1,4 glc); D-Galacturonate; Hexadecanoate (n-C16:0); Hexadecenoate (n-C16:1); Octadecanoate (n-C18:0); Octadecenoate (n-C18:1); Tetradecanoate (n-C14:0); Ethanolamine; Ethanesulfonate; Ethanol; H2; Fe2+; Enterochelin; Fe-enterobactin; Ferulate; Folate; D-Fructose; Fumarate; Sn-Glycero-3-phosphoethanolamine; D-Galactose; D-Galactonate; Galactitol; Reduced glutathione; D-Glucuronate; Beta-1,3/1,4-glucan (Barley, n=1500, Glc beta1->3,4 Glc); Beta-1,3/1,4-glucan (Barley, n=6, Glc beta1->3,4 Glc); Beta-1,3/1,4-glucan (Barley, n=4, Glc beta1->3,4 Glc); Glycine betaine; Glycerol; Guanine; Hydrogen sulfide; 3-hydroxycinnamic acid; Hexanesulfonate; 4-Hydroxyphenylacetate; 3-(3-hydroxy-phenyl)propionate; Hypoxanthine; Taurine; Isobutyrate; L-Isoleucine; Myo-Inositol; Isethionic acid; Alpha L Arabinan; Lactose; L-alanine-D-glutamate; L-alanine-L-glutamate; L-Lactate; D-Malate; Maltoheptaose; D-Mannose; Melibiose; Molybdate; Nitrous oxide; Nitrite; Nitrate; Nitric oxide; Uridine; Oxaloacetate; Undecaprenyl diphosphate galactose-rhamnose-mannose-abequose-acetyl; Octanoate (n-C8:0); Orotate; Phenylacetic acid; (R)-Pantothenate; Propionate (n-C3:0); L-Prolinylglycine; Pyridoxine; Pyruvate; Sulfate; L-Valine; Raffinose; Spermidine; Urea; Salmochelin-S4-Fe-III; Salmochelin-S4; D-Sorbitol; Shikimate; Sulfur; Sulfoacetate; Trans 4 Hydroxycinnamate; Thymidine; Toluene; Trehalose; Tetradecenoate (n-C14:1); Vanillin; Vanillate.

Boundary reactions, extracellular space, both ways: Xylan (12 backbone units, 3 glcur side chain); Xylan (4 backbone units, 1 glcur side chain); Xylan (8 backbone units, 2 glcur side chain); D-Xylose.

Boundary reactions, cytosol, leaves the system: P-Cresol; 4-Hydroxy-benzyl alcohol; 5'-deoxyribose; Bis-molybdopterin guanine dinucleotide; Heme O; Lipoate (protein bound); Siroheme.